Flagellar assembly - Hydrogenophaga sp. PAMC20947
KEGG pathway hyc02040
Organism: Hydrogenophaga sp. PAMC20947 (Prokaryotes > Bacteria > Betaproteobacteria > Hydrogenophaga)
The steps and any description are KEGG's general ones. This genome's genes are matched to them by orthology.
Class: Cellular Processes > Cell motility

Genes
- fliE (E5678_12800): flagellar hook-basal body complex protein FliE [K02408]
- fliF (E5678_12805): flagellar basal body M-ring protein FliF [K02409]
- fliG (E5678_12810): flagellar motor switch protein FliG [K02410]
- E5678_12815: hypothetical protein [K02411]
- fliI (E5678_12820): flagellar protein export ATPase FliI [K02412; EC 7.4.2.8]
- fliJ (E5678_12825): flagellar export protein FliJ [K02413]
- E5678_12830: flagellar hook-length control protein FliK [K02414]
- E5678_12835: flagellar basal body protein FliL [K02415]
- fliM (E5678_12840): flagellar motor switch protein FliM [K02416]
- fliN (E5678_12845): flagellar motor switch protein FliN [K02417]
- E5678_12850: hypothetical protein [K02418]
- fliP (E5678_12855): flagellar type III secretion system pore protein FliP [K02419]
- fliQ (E5678_12860): flagellar biosynthesis protein FliQ [K02420]
- fliR (E5678_12865): flagellar biosynthetic protein FliR [K02421]
- flhA (E5678_12735): flagellar biosynthesis protein FlhA [K02400]
- flhB (E5678_12740): flagellar biosynthesis protein FlhB [K02401]
- flgA (E5678_12680): flagellar basal body P-ring formation protein FlgA [K02386]
- flgB (E5678_12675): flagellar basal body rod protein FlgB [K02387]
- flgC (E5678_12670): flagellar basal body rod protein FlgC [K02388]
- E5678_12665: flagellar hook assembly protein FlgD [K02389]
- E5678_12660: flagellar hook protein FlgE [K02390]
- flgF (E5678_12655): flagellar basal-body rod protein FlgF [K02391]
- flgG (E5678_12650): flagellar basal-body rod protein FlgG [K02392]
- E5678_12645: flagellar basal body L-ring protein FlgH [K02393]
- E5678_12640: flagellar basal body P-ring protein FlgI [K02394]
- flgJ (E5678_12635): flagellar assembly peptidoglycan hydrolase FlgJ [K02395]
- flgK (E5678_12630): flagellar hook-associated protein FlgK [K02396]
- flgL (E5678_12625): flagellar hook-associated protein 3 [K02397]
- E5678_12780: flagellin FliC [K02406]
- E5678_12785: flagellar cap protein FliD [K02407]
- fliS (E5678_12790): flagellar export chaperone FliS [K02422]
- E5678_12795: flagellar protein FliT [K02423]
- E5678_07845: chemotaxis protein MotA [K02556]
- motA (E5678_12765): flagellar motor stator protein MotA [K02556]
- E5678_07850: flagellar motor protein MotB [K02557]
- motB (E5678_12760): flagellar motor protein MotB [K02557]
- flgM (E5678_12685): flagellar biosynthesis anti-sigma factor FlgM [K02398]
- tcyJ (E5678_08640): cystine ABC transporter substrate-binding protein [K02424]
- rpoD (E5678_08670): RNA polymerase sigma factor RpoD [K03086]
- flhD (E5678_12775): flagellar transcriptional regulator FlhD [K02403]
- flhC (E5678_12770): flagellar transcriptional regulator FlhC [K02402]
- rpoN (E5678_15790): RNA polymerase factor sigma-54 [K03092]
- E5678_12720: RNA polymerase sigma factor FliA [K02405]
